iCZ870_CGXII (zhangxinyuya/ecCZ870): Glycolysis / Gluconeogenesis
Organism: an organism or community that the file does not name
19 reactions and 21 genes.
The model file names no subsystems; reactions are grouped by the subsystem or pathway that their identifiers have in BiGG, VMH, KEGG or MetaCyc, so a group may be only a fragment of its pathway.

reaction | equation | compartment | EC | gene rule | PMID
rxn00247_c: ATP:oxaloacetate carboxy-lyase (transphosphorylating;phosphoenolpyruvate-forming) | ATP + Oxaloacetate => ADP + CO2 + Phosphoenolpyruvate | cytosol | 4.1.1.49 | CEY17_RS14615 | -
rxn00148_c: ATP:pyruvate 2-O-phosphotransferase | ADP + Phosphoenolpyruvate + H+ => ATP + Pyruvate | cytosol | 2.7.1.40 | pyk [CEY17_RS10245] or CEY17_RS14830 | -
rxn00011_c: pyruvate:thiamin diphosphate acetaldehydetransferase (decarboxylating) | Pyruvate + TPP + H+ => CO2 + 2-Hydroxyethyl-ThPP | cytosol | 1.2.4.1 | aceE [CEY17_RS11015] | -
rxn02342_c: 2-(alpha-Hydroxyethyl)thiamine diphosphate:lipoamide | Lipoamide + 2-Hydroxyethyl-ThPP <=> TPP + S-Acetyldihydrolipoamide | cytosol | 1.2.4.1 | aceE [CEY17_RS11015] | -
rxn01871_c: acetyl-CoA:enzyme N6-(dihydrolipoyl)lysine S-acetyltransferase | Acetyl-CoA + Dihydrolipoamide <=> CoA + S-Acetyldihydrolipoamide | cytosol | 2.3.1.12 | sucB [CEY17_RS10830] | -
rxn00499_c: (S)-Lactate:NAD+ oxidoreductase | NAD + L-Lactate <=> NADH + Pyruvate + H+ | cytosol | 1.1.1.27 | CEY17_RS14835 or lldD [CEY17_RS14875] | -
rxn00459_c: 2-phospho-D-glycerate hydro-lyase (phosphoenolpyruvate-forming) | 2-Phospho-D-glycerate <=> H2O + Phosphoenolpyruvate | cytosol | 4.2.1.11 | eno [CEY17_RS05505] | -
rxn00305_c: GTP:oxaloacetate carboxy-lyase (adding GTP;phosphoenolpyruvate-forming) | Oxaloacetate + GTP => CO2 + GDP + Phosphoenolpyruvate | cytosol | 4.1.1.32 | CEY17_RS14610 | -
rxn00543_c: Ethanol:NAD+ oxidoreductase | NAD + Ethanol <=> NADH + H+ + Acetaldehyde | cytosol | 1.1.1.1 | adhP [CEY17_RS14290] or fudC [CEY17_RS01905] | -
rxn00506_c: Acetaldehyde:NAD+ oxidoreductase | H2O + NAD + Acetaldehyde => NADH + Acetate + 2 H+ | cytosol | 1.2.1.3 | CEY17_RS14235 | -
rxn00558_c: D-glucose-6-phosphate aldose-ketose-isomerase | D-glucose-6-phosphate <=> D-fructose-6-phosphate | cytosol | 5.3.1.9 | pgi [CEY17_RS04635] | -
rxn00704_c: alpha-D-Glucose 1-phosphate 1,6-phosphomutase | D-glucose-6-phosphate <=> Glucose-1-phosphate | cytosol | 5.4.2.2 | pgm [CEY17_RS12950] | -
rxn00747_c: D-glyceraldehyde-3-phosphate aldose-ketose-isomerase | Glyceraldehyde3-phosphate <=> Glycerone-phosphate | cytosol | 5.3.1.1 | tpiA [CEY17_RS08485] | -
rxn00781_c: D-Glyceraldehyde-3-phosphate:NAD+ oxidoreductase(phosphorylating) | NAD + Phosphate + Glyceraldehyde3-phosphate <=> NADH + H+ + 1,3-Bisphospho-D-glycerate | cytosol | 1.2.1.12 | gap [CEY17_RS08495] | -
rxn01100_c: ATP:3-phospho-D-glycerate 1-phosphotransferase | ADP + 1,3-Bisphospho-D-glycerate <=> ATP + 3-Phosphoglycerate | cytosol | 2.7.2.3 | pgk [CEY17_RS08490] | -
rxn01104_c: 2,3-bisphospho-D-glycerate 2-phosphohydrolase | H2O + DPG <=> Phosphate + 3-Phosphoglycerate | cytosol | 3.1.3.13 | CEY17_RS02290 | -
rxn01106_c: 2-Phospho-D-glycerate 2,3-phosphomutase | 3-Phosphoglycerate <=> 2-Phospho-D-glycerate | cytosol | 5.4.2.1 | CEY17_RS02290 | -
rxn01216_c: 3-phospho-D-glycerate 1,2-phosphomutase | 1,3-Bisphospho-D-glycerate => DPG + H+ | cytosol | 5.4.2.4 | CEY17_RS03765 or CEY17_RS04015 | -
rxn01241_c: Dihydrolipoamide:NAD+ oxidoreductase_c0(10.1002/mbo3.1113) | NAD + Dihydrolipoamide <=> NADH + H+ + Lipoamide | cytosol | 1.8.1.4 | lpdA [CEY17_RS02085] | -

Genes: aceE, pyk, CEY17_RS14830, CEY17_RS14615, CEY17_RS14610, eno, CEY17_RS14835, lldD, CEY17_RS14235, adhP, fudC, pgi, pgm, tpiA, gap, pgk, CEY17_RS02290, CEY17_RS03765, CEY17_RS04015, lpdA, sucB